A KEGG organism pathway
Organism: Flavobacterium endoglycinae (Prokaryotes > Bacteria > Bacteroidota > Flavobacterium) (part 3 of 7)
The steps and any description are KEGG's general ones. This genome's genes are matched to them by orthology.

Reaction sequence 34:
Step 4: UDP-N-acetyl-D-galactosamine <=> UDP-N-acetyl-D-galactosaminuronic acid. UDP-N-acetyl-D-galactosamine + 2 NAD+ + H2O <=> UDP-N-acetyl-D-galactosaminuronic acid + 2 NADH + 2 H+ (R06894, EC 1.1.1.-). Catalysed by UDP-N-acetyl-D-glucosamine/UDP-N-acetyl-D-galactosamine dehydrogenase: J0383_14210.

Reaction sequence 35:
Step 1: Lycopene <=> gamma-Carotene (R05341, EC 5.5.1.19). Catalysed by lycopene beta-cyclase: J0383_11610.
Step 2: gamma-Carotene <=> beta-Carotene (R03824, EC 5.5.1.19). Catalysed by lycopene beta-cyclase: J0383_11610.
Step 3: beta-Carotene => beta-Cryptoxanthin. beta-Carotene + 2 Reduced ferredoxin + H+ + Oxygen <=> beta-Cryptoxanthin + 2 Oxidized ferredoxin + H2O (R07558, EC 1.14.15.24). Catalysed by beta-carotene 3-hydroxylase: J0383_15660.
Step 4: beta-Cryptoxanthin => Zeaxanthin. beta-Cryptoxanthin + 2 Reduced ferredoxin + H+ + Oxygen <=> Zeaxanthin + 2 Oxidized ferredoxin + H2O (R07559, EC 1.14.15.24). Catalysed by beta-carotene 3-hydroxylase: J0383_15660.

Reaction sequence 36:
Step 1: 3-Phospho-D-glycerate <=> 3-Phosphonooxypyruvate. 3-Phospho-D-glycerate + NAD+ <=> 3-Phosphonooxypyruvate + NADH + H+ (R01513, EC 1.1.1.95). Catalysed by D-3-phosphoglycerate dehydrogenase / 2-oxoglutarate reductase: J0383_03060, J0383_11955.
Step 2: 3-Phosphonooxypyruvate <=> O-Phospho-L-serine. O-Phospho-L-serine + 2-Oxoglutarate <=> 3-Phosphonooxypyruvate + L-Glutamate (R04173, EC 2.6.1.52). Catalysed by phosphoserine aminotransferase: serC (J0383_03055).
Step 3: O-Phospho-L-serine <=> L-Serine. O-Phospho-L-serine + H2O <=> L-Serine + Orthophosphate (R00582, EC 3.1.3.3). Catalysed by phosphoserine phosphatase: serB (J0383_07040).

Reaction sequence 37:
Step 1: Dimethylallyl diphosphate + Isopentenyl diphosphate <=> Geranyl diphosphate. Dimethylallyl diphosphate + Isopentenyl diphosphate <=> Diphosphate + Geranyl diphosphate (R01658, EC 2.5.1.1). Catalysed by geranylgeranyl diphosphate synthase, type II: J0383_09765.
Step 2: Geranyl diphosphate + Isopentenyl diphosphate <=> trans,trans-Farnesyl diphosphate. Geranyl diphosphate + Isopentenyl diphosphate <=> Diphosphate + trans,trans-Farnesyl diphosphate (R02003, EC 2.5.1.10). Catalysed by geranylgeranyl diphosphate synthase, type II: J0383_09765.
Step 3: trans,trans-Farnesyl diphosphate + Isopentenyl diphosphate <=> Geranylgeranyl diphosphate. trans,trans-Farnesyl diphosphate + Isopentenyl diphosphate <=> Diphosphate + Geranylgeranyl diphosphate (R02061, EC 2.5.1.29). Catalysed by geranylgeranyl diphosphate synthase, type II: J0383_09765.

Reaction sequence 38:
Step 1: L-Glutamate <=> L-Glutamyl 5-phosphate. ATP + L-Glutamate <=> ADP + L-Glutamyl 5-phosphate (R00239, EC 2.7.2.11). Catalysed by glutamate 5-kinase: proB (J0383_01350).
Step 2: L-Glutamyl 5-phosphate <=> L-Glutamate 5-semialdehyde. L-Glutamate 5-semialdehyde + Orthophosphate + NADP+ <=> L-Glutamyl 5-phosphate + NADPH + H+ (R03313, EC 1.2.1.41). Catalysed by glutamate-5-semialdehyde dehydrogenase: J0383_01355.
Step 3: L-Glutamate 5-semialdehyde <=> (S)-1-Pyrroline-5-carboxylate. L-Glutamate 5-semialdehyde <=> (S)-1-Pyrroline-5-carboxylate + H2O (R03314). Non-enzymatic.
Step 4: (S)-1-Pyrroline-5-carboxylate <=> L-Proline. Reaction R01251 (proC), as in step 3 of reaction sequence 33.

Reaction sequence 39:
Step 1: Phosphatidate <=> CDP-diacylglycerol. CTP + Phosphatidate <=> Diphosphate + CDP-diacylglycerol (R01799, EC 2.7.7.41). Catalysed by phosphatidate cytidylyltransferase: J0383_02390.
Step 2: CDP-diacylglycerol <=> Phosphatidylserine. CDP-diacylglycerol + L-Serine <=> CMP + Phosphatidylserine (R01800, EC 2.7.8.8). Catalysed by CDP-diacylglycerol---serine O-phosphatidyltransferase: J0383_14570.
Step 3: Phosphatidylserine <=> Phosphatidylethanolamine. Phosphatidylserine <=> Phosphatidylethanolamine + CO2 (R02055, EC 4.1.1.65). Catalysed by phosphatidylserine decarboxylase: J0383_02395, J0383_20945.

Reaction sequence 40 (genes listed for only part of it):
Step 1: D-Glucose 1-phosphate <=> UDP-glucose. Reaction R00289. No gene is listed for this step.
Step 2: UDP-glucose <=> Amylose. Reaction R00292. No gene is listed for this step.
Step 3: From the substrate of step 1: D-Glucose 1-phosphate <=> ADP-glucose. ATP + D-Glucose 1-phosphate <=> Diphosphate + ADP-glucose (R00948, EC 2.7.7.27). Catalysed by glucose-1-phosphate adenylyltransferase: J0383_22335.
Step 4: ADP-glucose <=> Amylose. ADP-glucose + Amylose <=> ADP + Amylose (R02421, EC 2.4.1.21). Catalysed by starch synthase: J0383_12055, J0383_22330.
Step 5: Amylose <=> Starch (R02110, EC 2.4.1.18). Catalysed by 1,4-alpha-glucan branching enzyme: glgB (J0383_22340).

Reaction sequence 41:
Step 1: D-Fructose 6-phosphate <=> D-Mannose 6-phosphate. D-Mannose 6-phosphate <=> D-Fructose 6-phosphate (R00772, EC 5.3.1.8). Catalysed by mannose-6-phosphate isomerase: J0383_14660.
Step 2: D-Mannose 6-phosphate <=> D-Mannose 1-phosphate (R01818, EC 5.4.2.8). Catalysed by phosphomannomutase: glmM (J0383_18925), glmM (J0383_19105).
Step 3: D-Mannose 1-phosphate <=> GDP-mannose. GTP + D-Mannose 1-phosphate <=> Diphosphate + GDP-mannose (R00885, EC 2.7.7.13). Catalysed by mannose-1-phosphate guanylyltransferase: J0383_14215.

Reaction sequence 42:
Step 1: L-Serine <=> O-Acetyl-L-serine. L-Serine + Acetyl-CoA <=> O-Acetyl-L-serine + CoA (R00586, EC 2.3.1.30). Catalysed by serine O-acetyltransferase: J0383_02885.
Step 2: O-Acetyl-L-serine + Hydrogen sulfide <=> L-Cysteine. O-Acetyl-L-serine + Hydrogen sulfide <=> L-Cysteine + Acetate (R00897, EC 2.5.1.47). Catalysed by cysteine synthase: cysK (J0383_18080).

Reaction sequence 43:
Step 1: Acetyl-CoA <=> Acetyl phosphate. Acetyl-CoA + Orthophosphate <=> CoA + Acetyl phosphate (R00230, EC 2.3.1.8). Catalysed by phosphate acetyltransferase: pta (J0383_01840).
Step 2: Acetyl phosphate <=> Acetate. ATP + Acetate <=> ADP + Acetyl phosphate (R00315, EC 2.7.2.1). Catalysed by acetate kinase: J0383_01835.

Reaction sequence 44:
Step 1: GDP-mannose <=> GDP-4-dehydro-6-deoxy-D-mannose. GDP-mannose <=> GDP-4-dehydro-6-deoxy-D-mannose + H2O (R00888, EC 4.2.1.47). Catalysed by GDPmannose 4,6-dehydratase: gmd (J0383_14360).
Step 2: GDP-4-dehydro-6-deoxy-D-mannose <=> GDP-L-fucose. GDP-L-fucose + NADP+ <=> GDP-4-dehydro-6-deoxy-D-mannose + NADPH + H+ (R05692, EC 1.1.1.271). Catalysed by GDP-L-fucose synthase: J0383_14365.

Reaction sequence 45 (genes listed for only part of it):
Step 1: Palmitoyl-CoA <=> trans-Hexadec-2-enoyl-CoA. Palmitoyl-CoA + FAD <=> trans-Hexadec-2-enoyl-CoA + FADH2 (R01279, EC 1.3.3.6). Catalysed by acyl-CoA oxidase: J0383_01195.
Step 2: trans-Hexadec-2-enoyl-CoA <=> (S)-3-Hydroxyhexadecanoyl-CoA. Reaction R04738. No gene is listed for this step.
Step 3: (S)-3-Hydroxyhexadecanoyl-CoA <=> 3-Oxopalmitoyl-CoA. (S)-3-Hydroxyhexadecanoyl-CoA + NAD+ <=> 3-Oxopalmitoyl-CoA + NADH + H+ (R04737, EC 1.1.1.35). Catalysed by 3-hydroxyacyl-CoA dehydrogenase: J0383_17390.
Step 4: 3-Oxopalmitoyl-CoA <=> Tetradecanoyl-CoA + Acetyl-CoA. Tetradecanoyl-CoA + Acetyl-CoA <=> CoA + 3-Oxopalmitoyl-CoA (R03991, EC 2.3.1.16). Catalysed by acetyl-CoA acyltransferase: J0383_17385.
Step 5: Tetradecanoyl-CoA <=> trans-Tetradec-2-enoyl-CoA. Tetradecanoyl-CoA + FAD <=> trans-Tetradec-2-enoyl-CoA + FADH2 (R03990, EC 1.3.3.6). Catalysed by acyl-CoA oxidase: J0383_01195.
Step 6: trans-Tetradec-2-enoyl-CoA <=> (S)-3-Hydroxytetradecanoyl-CoA. Reaction R04740. No gene is listed for this step.
Step 7: (S)-3-Hydroxytetradecanoyl-CoA <=> 3-Oxotetradecanoyl-CoA. (S)-3-Hydroxytetradecanoyl-CoA + NAD+ <=> 3-Oxotetradecanoyl-CoA + NADH (R04739, EC 1.1.1.35). Catalysed by 3-hydroxyacyl-CoA dehydrogenase: J0383_17390.
Step 8: 3-Oxotetradecanoyl-CoA <=> Lauroyl-CoA + Acetyl-CoA. Lauroyl-CoA + Acetyl-CoA <=> CoA + 3-Oxotetradecanoyl-CoA (R03858, EC 2.3.1.16). Catalysed by acetyl-CoA acyltransferase: J0383_17385.
Step 9: Lauroyl-CoA <=> 2-trans-Dodecenoyl-CoA. Lauroyl-CoA + FAD <=> 2-trans-Dodecenoyl-CoA + FADH2 (R03857, EC 1.3.3.6). Catalysed by acyl-CoA oxidase: J0383_01195.
Step 10: 2-trans-Dodecenoyl-CoA <=> (S)-3-Hydroxydodecanoyl-CoA. Reaction R04170. No gene is listed for this step.
Step 11: (S)-3-Hydroxydodecanoyl-CoA <=> 3-Oxododecanoyl-CoA. (S)-3-Hydroxydodecanoyl-CoA + NAD+ <=> 3-Oxododecanoyl-CoA + NADH + H+ (R04741, EC 1.1.1.35). Catalysed by 3-hydroxyacyl-CoA dehydrogenase: J0383_17390.
Step 12: 3-Oxododecanoyl-CoA <=> Decanoyl-CoA + Acetyl-CoA. Decanoyl-CoA + Acetyl-CoA <=> CoA + 3-Oxododecanoyl-CoA (R04742, EC 2.3.1.16). Catalysed by acetyl-CoA acyltransferase: J0383_17385.
Step 13: Decanoyl-CoA <=> trans-Dec-2-enoyl-CoA. Decanoyl-CoA + FAD <=> trans-Dec-2-enoyl-CoA + FADH2 (R04754, EC 1.3.3.6). Catalysed by acyl-CoA oxidase: J0383_01195.
Step 14: trans-Dec-2-enoyl-CoA <=> (S)-Hydroxydecanoyl-CoA. Reaction R04744. No gene is listed for this step.
Step 15: (S)-Hydroxydecanoyl-CoA <=> 3-Oxodecanoyl-CoA. (S)-Hydroxydecanoyl-CoA + NAD+ <=> 3-Oxodecanoyl-CoA + NADH + H+ (R04743, EC 1.1.1.35). Catalysed by 3-hydroxyacyl-CoA dehydrogenase: J0383_17390.
Step 16: 3-Oxodecanoyl-CoA <=> Octanoyl-CoA + Acetyl-CoA. Octanoyl-CoA + Acetyl-CoA <=> CoA + 3-Oxodecanoyl-CoA (R03778, EC 2.3.1.16). Catalysed by acetyl-CoA acyltransferase: J0383_17385.
Step 17: Octanoyl-CoA <=> trans-Oct-2-enoyl-CoA. Octanoyl-CoA + FAD <=> trans-Oct-2-enoyl-CoA + FADH2 (R03777, EC 1.3.3.6). Catalysed by acyl-CoA oxidase: J0383_01195.
Step 18: trans-Oct-2-enoyl-CoA <=> (S)-3-Hydroxyoctanoyl-CoA. Reaction R04746. No gene is listed for this step.
Step 19: (S)-3-Hydroxyoctanoyl-CoA <=> 3-Oxooctanoyl-CoA. (S)-3-Hydroxyoctanoyl-CoA + NAD+ <=> 3-Oxooctanoyl-CoA + NADH + H+ (R04745, EC 1.1.1.35). Catalysed by 3-hydroxyacyl-CoA dehydrogenase: J0383_17390.
Step 20: 3-Oxooctanoyl-CoA <=> Hexanoyl-CoA + Acetyl-CoA. Hexanoyl-CoA + Acetyl-CoA <=> CoA + 3-Oxooctanoyl-CoA (R04747, EC 2.3.1.16). Catalysed by acetyl-CoA acyltransferase: J0383_17385.
Step 21: Hexanoyl-CoA <=> trans-Hex-2-enoyl-CoA. Hexanoyl-CoA + FAD <=> trans-Hex-2-enoyl-CoA + FADH2 (R04751, EC 1.3.3.6). Catalysed by acyl-CoA oxidase: J0383_01195.
Step 22: trans-Hex-2-enoyl-CoA <=> (S)-Hydroxyhexanoyl-CoA. Reaction R04749. No gene is listed for this step.
Step 23: (S)-Hydroxyhexanoyl-CoA <=> 3-Oxohexanoyl-CoA. (S)-Hydroxyhexanoyl-CoA + NAD+ <=> 3-Oxohexanoyl-CoA + NADH + H+ (R04748, EC 1.1.1.35). Catalysed by 3-hydroxyacyl-CoA dehydrogenase: J0383_17390.
Step 24: 3-Oxohexanoyl-CoA <=> Butanoyl-CoA + Acetyl-CoA. Acetyl-CoA + Butanoyl-CoA <=> CoA + 3-Oxohexanoyl-CoA (R01177, EC 2.3.1.16, 2.3.1.9). Catalysed by acetyl-CoA C-acetyltransferase: J0383_00855, J0383_18295; acetyl-CoA acyltransferase: J0383_17385.
Step 25: Butanoyl-CoA <=> Crotonoyl-CoA. Butanoyl-CoA + FAD <=> FADH2 + Crotonoyl-CoA (R01175, EC 1.3.3.6). Catalysed by acyl-CoA oxidase: J0383_01195.
Step 26: Crotonoyl-CoA <=> (S)-3-Hydroxybutanoyl-CoA. (S)-3-Hydroxybutanoyl-CoA <=> Crotonoyl-CoA + H2O (R03026, EC 4.2.1.150). Catalysed by short-chain-enoyl-CoA hydratase: J0383_11560.
Step 27: (S)-3-Hydroxybutanoyl-CoA <=> Acetoacetyl-CoA. (S)-3-Hydroxybutanoyl-CoA + NAD+ <=> Acetoacetyl-CoA + NADH + H+ (R01975, EC 1.1.1.35). Catalysed by 3-hydroxyacyl-CoA dehydrogenase: J0383_17390.
Step 28: Acetoacetyl-CoA <=> Acetyl-CoA. 2 Acetyl-CoA <=> CoA + Acetoacetyl-CoA (R00238, EC 2.3.1.16, 2.3.1.9). Catalysed by acetyl-CoA C-acetyltransferase: J0383_00855, J0383_18295; acetyl-CoA acyltransferase: J0383_17385.

Reaction sequence 46 (genes listed for only part of it):
Step 1: GTP <=> Formamidopyrimidine nucleoside triphosphate. GTP + H2O <=> Formamidopyrimidine nucleoside triphosphate (R00428, EC 3.5.4.16). Catalysed by GTP cyclohydrolase IA: folE (J0383_03945).
Step 2: Formamidopyrimidine nucleoside triphosphate <=> 2,5-Diaminopyrimidine nucleoside triphosphate. Formamidopyrimidine nucleoside triphosphate + H2O <=> 2,5-Diaminopyrimidine nucleoside triphosphate + Formate (R05046, EC 3.5.4.16). Catalysed by GTP cyclohydrolase IA: folE.
Step 3: 2,5-Diaminopyrimidine nucleoside triphosphate <=> 2,5-Diamino-6-(5'-triphosphoryl-3',4'-trihydroxy-2'-oxopentyl)-amino-4-oxopyrimidine (R05048, EC 3.5.4.16). Catalysed by GTP cyclohydrolase IA: folE.
Step 4: 2,5-Diamino-6-(5'-triphosphoryl-3',4'-trihydroxy-2'-oxopentyl)-amino-4-oxopyrimidine <=> 7,8-Dihydroneopterin 3'-triphosphate. 7,8-Dihydroneopterin 3'-triphosphate + H2O <=> 2,5-Diamino-6-(5'-triphosphoryl-3',4'-trihydroxy-2'-oxopentyl)-amino-4-oxopyrimidine (R04639, EC 3.5.4.16). Catalysed by GTP cyclohydrolase IA: folE.
Step 5: 7,8-Dihydroneopterin 3'-triphosphate <=> Dihydroneopterin phosphate. Reaction R04638. No gene is listed for this step.
Step 6: Dihydroneopterin phosphate <=> 7,8-Dihydroneopterin. Reaction R04621. No gene is listed for this step.
Alternative to steps 5-6: 7,8-Dihydroneopterin 3'-triphosphate <=> 7,8-Dihydroneopterin. 7,8-Dihydroneopterin 3'-triphosphate + 3 H2O <=> 7,8-Dihydroneopterin + 3 Orthophosphate (R04620, EC 3.1.3.1). Catalysed by alkaline phosphatase: J0383_00540.
Step 7: 7,8-Dihydroneopterin <=> 6-(Hydroxymethyl)-7,8-dihydropterin. 7,8-Dihydroneopterin <=> Glycolaldehyde + 6-(Hydroxymethyl)-7,8-dihydropterin (R03504, EC 4.1.2.25). Catalysed by 7,8-dihydroneopterin aldolase/epimerase/oxygenase: folB (J0383_11160).
Step 8: 6-(Hydroxymethyl)-7,8-dihydropterin <=> 6-Hydroxymethyl-7,8-dihydropterin diphosphate. Reaction R03503. No gene is listed for this step.
Step 9: From the product of step 7: 6-(Hydroxymethyl)-7,8-dihydropterin <=> Dihydropteroate. 6-(Hydroxymethyl)-7,8-dihydropterin + 4-Aminobenzoate <=> Dihydropteroate + H2O (R03066, EC 2.5.1.15). Catalysed by dihydropteroate synthase: folP (J0383_01685).
Step 10: From the product of step 8: 6-Hydroxymethyl-7,8-dihydropterin diphosphate <=> Dihydropteroate. 6-Hydroxymethyl-7,8-dihydropterin diphosphate + 4-Aminobenzoate <=> Diphosphate + Dihydropteroate (R03067, EC 2.5.1.15). Catalysed by dihydropteroate synthase: folP.
Step 11: Dihydropteroate <=> Dihydrofolate. ATP + Dihydropteroate + L-Glutamate <=> ADP + Orthophosphate + Dihydrofolate (R02237, EC 6.3.2.12, 6.3.2.17). Catalysed by dihydrofolate synthase / folylpolyglutamate synthase: J0383_13690.
Step 12: Dihydrofolate <=> Tetrahydrofolate. Tetrahydrofolate + NAD+ <=> Dihydrofolate + NADH + H+ (R00936, EC 1.5.1.3). Catalysed by dihydrofolate reductase: J0383_08560. Alternatively: Tetrahydrofolate + NADP+ <=> Dihydrofolate + NADPH + H+ (R00939, EC 1.5.1.3). Catalysed by dihydrofolate reductase: J0383_08560.

Reaction sequence 47 (genes listed for only part of it):
Step 1: UDP-N-acetyl-alpha-D-glucosamine <=> UDP-3-O-(3-hydroxytetradecanoyl)-N-acetylglucosamine. (3R)-3-Hydroxytetradecanoyl-[acyl-carrier protein] + UDP-N-acetyl-alpha-D-glucosamine <=> Acyl-carrier protein + UDP-3-O-(3-hydroxytetradecanoyl)-N-acetylglucosamine (R04567, EC 2.3.1.129). Catalysed by UDP-N-acetylglucosamine acyltransferase: lpxA (J0383_23250).
Step 2: UDP-3-O-(3-hydroxytetradecanoyl)-N-acetylglucosamine <=> UDP-3-O-(3-hydroxytetradecanoyl)-D-glucosamine. UDP-3-O-(3-hydroxytetradecanoyl)-N-acetylglucosamine + H2O <=> UDP-3-O-(3-hydroxytetradecanoyl)-D-glucosamine + Acetate (R04587, EC 3.5.1.108). Catalysed by UDP-3-O-[3-hydroxymyristoyl] N-acetylglucosamine deacetylase / 3-hydroxyacyl-[acyl-carrier-protein] dehydratase: J0383_23255.
Step 3: UDP-3-O-(3-hydroxytetradecanoyl)-D-glucosamine <=> UDP-2,3-bis(3-hydroxytetradecanoyl)glucosamine. UDP-3-O-(3-hydroxytetradecanoyl)-D-glucosamine + (3R)-3-Hydroxytetradecanoyl-[acyl-carrier protein] <=> UDP-2,3-bis(3-hydroxytetradecanoyl)glucosamine + Acyl-carrier protein (R04550, EC 2.3.1.191). Catalysed by UDP-3-O-[3-hydroxymyristoyl] glucosamine N-acyltransferase: lpxD (J0383_19600), J0383_23240, lpxD (J0383_23260).
Step 4: UDP-2,3-bis(3-hydroxytetradecanoyl)glucosamine <=> Lipid X. UDP-2,3-bis(3-hydroxytetradecanoyl)glucosamine + H2O <=> UMP + Lipid X (R04549, EC 3.6.1.54). Catalysed by UDP-2,3-diacylglucosamine hydrolase: J0383_13065.
Step 5: UDP-2,3-bis(3-hydroxytetradecanoyl)glucosamine + Lipid X <=> Lipid A disaccharide. UDP-2,3-bis(3-hydroxytetradecanoyl)glucosamine + Lipid X <=> UDP + Lipid A disaccharide (R04606, EC 2.4.1.182). Catalysed by lipid-A-disaccharide synthase: lpxB (J0383_08770).
Step 6: Lipid A disaccharide <=> 2,3,2'3'-Tetrakis(3-hydroxytetradecanoyl)-D-glucosaminyl-1,6-beta-D-glucosamine 1,4'-bisphosphate. ATP + Lipid A disaccharide <=> ADP + 2,3,2'3'-Tetrakis(3-hydroxytetradecanoyl)-D-glucosaminyl-1,6-beta-D-glucosamine 1,4'-bisphosphate (R04657, EC 2.7.1.130). Catalysed by tetraacyldisaccharide 4'-kinase: lpxK (J0383_14880).
Step 7: 2,3,2'3'-Tetrakis(3-hydroxytetradecanoyl)-D-glucosaminyl-1,6-beta-D-glucosamine 1,4'-bisphosphate <=> 3-Deoxy-D-manno-octulosonyl-lipid IV(A). 2,3,2'3'-Tetrakis(3-hydroxytetradecanoyl)-D-glucosaminyl-1,6-beta-D-glucosamine 1,4'-bisphosphate + CMP-3-deoxy-D-manno-octulosonate <=> 3-Deoxy-D-manno-octulosonyl-lipid IV(A) + CMP (R04658, EC 2.4.99.12). Catalysed by 3-deoxy-D-manno-octulosonic-acid transferase: J0383_06955.
Step 8: 3-Deoxy-D-manno-octulosonyl-lipid IV(A) <=> KDO2-lipid IVA. 3-Deoxy-D-manno-octulosonyl-lipid IV(A) + CMP-3-deoxy-D-manno-octulosonate <=> KDO2-lipid IVA + CMP (R05074, EC 2.4.99.13). Catalysed by 3-deoxy-D-manno-octulosonic-acid transferase: J0383_06955.
Step 9: KDO2-lipid IVA <=> Lauroyl-KDO2-lipid IV(A). Dodecanoyl-[acyl-carrier protein] + KDO2-lipid IVA <=> Lauroyl-KDO2-lipid IV(A) + Acyl-carrier protein (R05146, EC 2.3.1.241). Catalysed by Kdo2-lipid IVA lauroyltransferase/acyltransferase: J0383_18935.
Step 10: Lauroyl-KDO2-lipid IV(A) <=> KDO2-lipid A. Reaction R05075. No gene is listed for this step.

Reaction sequence 48 (genes listed for only part of it):
Step 1: alpha-D-Glucose <=> alpha-D-Glucose 6-phosphate. Reaction R01786 or R02189 or R09085. No gene is listed for this step.
Step 2: alpha-D-Glucose 6-phosphate <=> D-Fructose 6-phosphate. Reaction R13199 (pgi), as in step 9 of reaction sequence 4.
Step 3: D-Fructose 6-phosphate <=> D-Fructose 1,6-bisphosphate. ATP + D-Fructose 6-phosphate <=> ADP + D-Fructose 1,6-bisphosphate (R00756, EC 2.7.1.11). Catalysed by 6-phosphofructokinase 1: pfkA (J0383_18405).
Step 4: D-Fructose 1,6-bisphosphate <=> Glycerone phosphate + D-Glyceraldehyde 3-phosphate. Reaction R01068 (J0383_11485, fbaA), as in step 7 of reaction sequence 10.
Step 5: Glycerone phosphate <=> D-Glyceraldehyde 3-phosphate. Reaction R01015 (J0383_01710), as in step 6 of reaction sequence 10.
Step 6: D-Glyceraldehyde 3-phosphate <=> 3-Phospho-D-glyceroyl phosphate. Reaction R01061 (gap, J0383_15880), as in step 5 of reaction sequence 10.
Step 7: 3-Phospho-D-glyceroyl phosphate <=> 3-Phospho-D-glycerate. Reaction R01512 (J0383_11345), as in step 4 of reaction sequence 10.
Step 8: 3-Phospho-D-glycerate <=> 2-Phospho-D-glycerate. Reaction R01518 (J0383_06775), as in step 3 of reaction sequence 10.
Step 9: 2-Phospho-D-glycerate <=> Phosphoenolpyruvate. Reaction R00658 (eno), as in step 2 of reaction sequence 10.
Step 10: Phosphoenolpyruvate <=> Pyruvate. ATP + Pyruvate <=> ADP + Phosphoenolpyruvate (R00200, EC 2.7.1.40). Catalysed by pyruvate kinase: pyk (J0383_10450).

Reaction sequence 49 (genes listed for only part of it):
Step 1: L-Aspartate <=> 4-Phospho-L-aspartate. Reaction R00480 (J0383_13340, thrA, J0383_08445), as in step 1 of reaction sequence 8.
Step 2: 4-Phospho-L-aspartate <=> L-Aspartate 4-semialdehyde. Reaction R02291 (J0383_09425), as in step 2 of reaction sequence 8.
Step 3: L-Aspartate 4-semialdehyde <=> (2S,4S)-4-Hydroxy-2,3,4,5-tetrahydrodipicolinate. Reaction R10147 (J0383_01550), as in step 3 of reaction sequence 8.
Step 4: (2S,4S)-4-Hydroxy-2,3,4,5-tetrahydrodipicolinate <=> 2,3,4,5-Tetrahydrodipicolinate. Reaction R04198 (J0383_00880, dapB), as in step 4 of reaction sequence 8. Alternatively: Reaction R04199 (J0383_00880, dapB), as in step 4 of reaction sequence 8.
Step 5: 2,3,4,5-Tetrahydrodipicolinate <=> N-Succinyl-2-L-amino-6-oxoheptanedioate. Succinyl-CoA + 2,3,4,5-Tetrahydrodipicolinate + H2O <=> CoA + N-Succinyl-2-L-amino-6-oxoheptanedioate (R04365, EC 2.3.1.117). Catalysed by 2,3,4,5-tetrahydropyridine-2,6-dicarboxylate N-succinyltransferase: J0383_02770.
Step 6: N-Succinyl-2-L-amino-6-oxoheptanedioate <=> N-Succinyl-LL-2,6-diaminoheptanedioate. N-Succinyl-LL-2,6-diaminoheptanedioate + 2-Oxoglutarate <=> N-Succinyl-2-L-amino-6-oxoheptanedioate + L-Glutamate (R04475, EC 2.6.1.17). Catalysed by acetylornithine/N-succinyldiaminopimelate aminotransferase: J0383_01360, J0383_02425.
Step 7: N-Succinyl-LL-2,6-diaminoheptanedioate <=> LL-2,6-Diaminoheptanedioate. Reaction R02734. No gene is listed for this step.
Step 8: LL-2,6-Diaminoheptanedioate <=> meso-2,6-Diaminoheptanedioate. Reaction R02735 (J0383_15890), as in step 6 of reaction sequence 8.
Step 9: meso-2,6-Diaminoheptanedioate <=> L-Lysine. Reaction R00451 (lysA), as in step 7 of reaction sequence 8.

Reaction sequence 50 (genes listed for only part of it):
Step 1: GTP <=> 2,5-Diamino-6-(5-phospho-D-ribosylamino)pyrimidin-4(3H)-one. GTP + 4 H2O <=> Formate + 2,5-Diamino-6-(5-phospho-D-ribosylamino)pyrimidin-4(3H)-one + 2 Orthophosphate (R00425, EC 3.5.4.25). Catalysed by 3,4-dihydroxy 2-butanone 4-phosphate synthase / GTP cyclohydrolase II: ribB (J0383_04685).
Step 2: 2,5-Diamino-6-(5-phospho-D-ribosylamino)pyrimidin-4(3H)-one <=> 5-Amino-6-(5'-phosphoribosylamino)uracil. 2,5-Diamino-6-(5-phospho-D-ribosylamino)pyrimidin-4(3H)-one + H2O <=> 5-Amino-6-(5'-phosphoribosylamino)uracil + Ammonia (R03459, EC 3.5.4.26). Catalysed by diaminohydroxyphosphoribosylaminopyrimidine deaminase / 5-amino-6-(5-phosphoribosylamino)uracil reductase: ribD (J0383_15975).
Step 3: 5-Amino-6-(5'-phosphoribosylamino)uracil <=> 5-Amino-6-(5'-phospho-D-ribitylamino)uracil. 5-Amino-6-(5'-phospho-D-ribitylamino)uracil + NADP+ <=> 5-Amino-6-(5'-phosphoribosylamino)uracil + NADPH + H+ (R03458, EC 1.1.1.193). Catalysed by diaminohydroxyphosphoribosylaminopyrimidine deaminase / 5-amino-6-(5-phosphoribosylamino)uracil reductase: ribD.
Step 4: 5-Amino-6-(5'-phospho-D-ribitylamino)uracil <=> 5-Amino-6-(1-D-ribitylamino)uracil. Reaction R07280. No gene is listed for this step.
Step 5: New starting compound: D-Ribulose 5-phosphate <=> L-3,4-Dihydroxybutan-2-one 4-phosphate. D-Ribulose 5-phosphate <=> L-3,4-Dihydroxybutan-2-one 4-phosphate + Formate (R07281, EC 4.1.99.12). Catalysed by 3,4-dihydroxy 2-butanone 4-phosphate synthase: ribB (J0383_21160); 3,4-dihydroxy 2-butanone 4-phosphate synthase / GTP cyclohydrolase II: ribB.
Step 6: 5-Amino-6-(1-D-ribitylamino)uracil + L-3,4-Dihydroxybutan-2-one 4-phosphate <=> 6,7-Dimethyl-8-(D-ribityl)lumazine. 5-Amino-6-(1-D-ribitylamino)uracil + L-3,4-Dihydroxybutan-2-one 4-phosphate <=> 6,7-Dimethyl-8-(D-ribityl)lumazine + 2 H2O + Orthophosphate (R04457, EC 2.5.1.78). Catalysed by 6,7-dimethyl-8-ribityllumazine synthase: J0383_14965.
Step 7: 6,7-Dimethyl-8-(D-ribityl)lumazine <=> Riboflavin. 2 6,7-Dimethyl-8-(D-ribityl)lumazine <=> Riboflavin + 5-Amino-6-(1-D-ribitylamino)uracil (R00066, EC 2.5.1.9). Catalysed by riboflavin synthase: J0383_12875.
Step 8: Riboflavin <=> FMN. ATP + Riboflavin <=> ADP + FMN (R00549, EC 2.7.1.26). Catalysed by riboflavin kinase / FMN adenylyltransferase: J0383_12175.
Step 9: FMN <=> FAD. ATP + FMN <=> Diphosphate + FAD (R00161, EC 2.7.7.2). Catalysed by riboflavin kinase / FMN adenylyltransferase: J0383_12175.

Reaction sequence 51 (genes listed for only part of it):
Step 1: Chorismate <=> Isochorismate (R01717, EC 5.4.4.2). Catalysed by isochorismate synthase: J0383_17700.
Step 2: Isochorismate <=> 2-Succinyl-5-enolpyruvyl-6-hydroxy-3-cyclohexene-1-carboxylate. Isochorismate + 2-Oxoglutarate <=> 2-Succinyl-5-enolpyruvyl-6-hydroxy-3-cyclohexene-1-carboxylate + CO2 (R08165, EC 2.2.1.9). Catalysed by 2-succinyl-5-enolpyruvyl-6-hydroxy-3-cyclohexene-1-carboxylate synthase: menD (J0383_22620).
Step 3: 2-Succinyl-5-enolpyruvyl-6-hydroxy-3-cyclohexene-1-carboxylate <=> (1R,6R)-6-Hydroxy-2-succinylcyclohexa-2,4-diene-1-carboxylate. Reaction R08166. No gene is listed for this step.
Step 4: (1R,6R)-6-Hydroxy-2-succinylcyclohexa-2,4-diene-1-carboxylate <=> 2-Succinylbenzoate. 2-Succinylbenzoate + H2O <=> (1R,6R)-6-Hydroxy-2-succinylcyclohexa-2,4-diene-1-carboxylate (R04031, EC 4.2.1.113). Catalysed by o-succinylbenzoate synthase: J0383_22655.
Step 5: 2-Succinylbenzoate <=> 2-Succinylbenzoyl-CoA. ATP + 2-Succinylbenzoate + CoA <=> AMP + Diphosphate + 2-Succinylbenzoyl-CoA (R04030, EC 6.2.1.26). Catalysed by o-succinylbenzoate---CoA ligase: J0383_17255.
Step 6: 2-Succinylbenzoyl-CoA <=> 1,4-Dihydroxy-2-naphthoyl-CoA. 2-Succinylbenzoyl-CoA <=> 1,4-Dihydroxy-2-naphthoyl-CoA + H2O (R07263, EC 4.1.3.36). Catalysed by naphthoate synthase: J0383_22635.
Step 7: 1,4-Dihydroxy-2-naphthoyl-CoA <=> 1,4-Dihydroxy-2-naphthoate. 1,4-Dihydroxy-2-naphthoyl-CoA + H2O <=> 1,4-Dihydroxy-2-naphthoate + CoA (R07262, EC 3.1.2.28). Catalysed by 1,4-dihydroxy-2-naphthoyl-CoA hydrolase: J0383_17695.
Step 8: 1,4-Dihydroxy-2-naphthoate + all-trans-Polyprenyl diphosphate <=> Demethylmenaquinol. all-trans-Polyprenyl diphosphate + 1,4-Dihydroxy-2-naphthoate <=> Demethylmenaquinol + Diphosphate + CO2 (R10757, EC 2.5.1.74). Catalysed by 1,4-dihydroxy-2-naphthoate polyprenyltransferase: menA (J0383_22640).
Step 9: Demethylmenaquinol <=> Menaquinol. Demethylmenaquinol + S-Adenosyl-L-methionine <=> Menaquinol + S-Adenosyl-L-homocysteine (R09736, EC 2.1.1.163). Catalysed by demethylmenaquinone methyltransferase / 2-methoxy-6-polyprenyl-1,4-benzoquinol methylase: ubiE (J0383_08565).

Reaction sequence 52 (genes listed for only part of it):
Step 1: L-Aspartate <=> 4-Phospho-L-aspartate. Reaction R00480 (J0383_13340, thrA, J0383_08445), as in step 1 of reaction sequence 8.
Step 2: 4-Phospho-L-aspartate <=> L-Aspartate 4-semialdehyde. Reaction R02291 (J0383_09425), as in step 2 of reaction sequence 8.
Step 3: L-Aspartate 4-semialdehyde <=> L-Homoserine. Reaction R01773 (thrA, J0383_08445), as in step 3 of reaction sequence 13. Alternatively: Reaction R01775 (thrA, J0383_08445), as in step 3 of reaction sequence 13.
Step 4: L-Homoserine <=> O-Succinyl-L-homoserine. Reaction R01777. No gene is listed for this step.
Step 5: O-Succinyl-L-homoserine <=> L-Cystathionine. Reaction R03260. No gene is listed for this step.
Step 6: From the product of step 3: L-Homoserine <=> O-Phospho-L-homoserine. Reaction R01771 (J0383_02505), as in step 4 of reaction sequence 13.
Step 7: O-Phospho-L-homoserine <=> L-Cystathionine. Reaction R13363. No gene is listed for this step.
Step 8: L-Cystathionine <=> L-Homocysteine. L-Cystathionine + H2O <=> L-Homocysteine + Ammonia + Pyruvate (R01286, EC 4.4.1.13). Catalysed by cysteine-S-conjugate beta-lyase: J0383_12600.
Step 9: L-Homocysteine <=> L-Methionine. 5-Methyltetrahydrofolate + L-Homocysteine <=> Tetrahydrofolate + L-Methionine (R00946, EC 2.1.1.13). Catalysed by 5-methyltetrahydrofolate--homocysteine methyltransferase: metH (J0383_08345), J0383_08360. Alternatively: 5-Methyltetrahydropteroyltri-L-glutamate + L-Homocysteine <=> Tetrahydropteroyltri-L-glutamate + L-Methionine (R04405, EC 2.1.1.14). Catalysed by 5-methyltetrahydropteroyltriglutamate--homocysteine methyltransferase: metE (J0383_08305).

Reaction sequence 53 (genes listed for only part of it):
Step 1: Cob(II)yrinate a,c diamide <=> Adenosyl cobyrinate a,c diamide. 2 ATP + 2 Cob(II)yrinate a,c diamide + [Reduced NADPH---hemoprotein reductase] <=> 2 Triphosphate + 2 Adenosyl cobyrinate a,c diamide + [Oxidized NADPH---hemoprotein reductase] (R12184, EC 2.5.1.17). Catalysed by cob(I)alamin adenosyltransferase: J0383_16225.
Step 2: Adenosyl cobyrinate a,c diamide <=> Adenosyl cobyrinate hexaamide. Reaction R05225. No gene is listed for this step.
Step 3: Adenosyl cobyrinate hexaamide <=> Adenosyl cobinamide. Reaction R07302. No gene is listed for this step.
Step 4: Adenosyl cobinamide <=> Adenosyl cobinamide phosphate. Adenosyl cobinamide + ATP <=> Adenosyl cobinamide phosphate + ADP (R05221, EC 2.7.1.156). Catalysed by adenosylcobinamide kinase / adenosylcobinamide-phosphate guanylyltransferase: cobU (J0383_15535). Alternatively: Adenosyl cobinamide + GTP <=> Adenosyl cobinamide phosphate + GDP (R06558, EC 2.7.1.156). Catalysed by adenosylcobinamide kinase / adenosylcobinamide-phosphate guanylyltransferase: cobU.
Step 5: Adenosyl cobinamide phosphate <=> Adenosine-GDP-cobinamide. Adenosyl cobinamide phosphate + GTP <=> Adenosine-GDP-cobinamide + Diphosphate (R05222, EC 2.7.7.62). Catalysed by adenosylcobinamide kinase / adenosylcobinamide-phosphate guanylyltransferase: cobU.
Step 6: New starting compound: Dimethylbenzimidazole <=> N1-(5-Phospho-alpha-D-ribosyl)-5,6-dimethylbenzimidazole. Nicotinate D-ribonucleotide + Dimethylbenzimidazole <=> Nicotinate + N1-(5-Phospho-alpha-D-ribosyl)-5,6-dimethylbenzimidazole + H+ (R04148, EC 2.4.2.21). Catalysed by nicotinate-nucleotide--dimethylbenzimidazole phosphoribosyltransferase: cobT (J0383_15530).
Step 7: N1-(5-Phospho-alpha-D-ribosyl)-5,6-dimethylbenzimidazole <=> alpha-Ribazole. N1-(5-Phospho-alpha-D-ribosyl)-5,6-dimethylbenzimidazole + H2O <=> alpha-Ribazole + Orthophosphate (R04594, EC 3.1.3.73). Catalysed by alpha-ribazole phosphatase: cobC (J0383_15520).
Step 8: Adenosine-GDP-cobinamide + alpha-Ribazole <=> Cobamide coenzyme. Cobamide coenzyme + GMP <=> Adenosine-GDP-cobinamide + alpha-Ribazole (R05223, EC 2.7.8.26). Catalysed by adenosylcobinamide-GDP ribazoletransferase: J0383_15525.

Reaction sequence 54:
Step 1: L-Glutamyl-tRNA(Glu) <=> (S)-4-Amino-5-oxopentanoate. Reaction R04109 (hemA), as in step 2 of reaction sequence 6.
Step 2: (S)-4-Amino-5-oxopentanoate <=> 5-Aminolevulinate. Reaction R02272 (hemL), as in step 3 of reaction sequence 6.
Step 3: 5-Aminolevulinate <=> Porphobilinogen. Reaction R00036 (hemB), as in step 4 of reaction sequence 6.

This pathway is Metabolic pathways - Flavobacterium endoglycinae.
KEGG pathway fen01100
